One subsystem of . (ModelSEED/MicrobiomeNotebooks), a genome-scale metabolic model of Bacteroides stercoris ATCC 43183: 14 reactions and 14 genes.
The model file names no subsystems; reactions are grouped by the subsystem or pathway that their identifiers have in BiGG, VMH, KEGG or MetaCyc, so a group may be only a fragment of its pathway.

1. 5-Amino-2-oxopentanoate:2-oxoglutarate aminotransferase, EC 2.6.1.9
   2-Oxoglutarate + L-histidinol-phosphate ⇌ L-Glutamate + imidazole acetol-phosphate  (cytosol)
   Genes: PGJOII_07995

2. 5-Formiminotetrahydrofolate:L-glutamate N-formiminotransferase, EC 2.1.2.5
   L-Glutamate + 5-Formiminotetrahydrofolate ⇌ Tetrahydrofolate + N-Formimino-L-glutamate  (cytosol)
   Genes: PGJOII_01740 or PGJOII_01740

3. 1-(5-phospho-D-ribosyl)-ATP:diphosphate phospho-alpha-D-ribosyl-transferase, EC 2.4.2.17
   ATP + PRPP → PPi + H+ + Phosphoribosyl-ATP  (cytosol)
   Genes: PGJOII_07985 or PGJOII_07985

4. Phosphoribosyl-ATP pyrophosphohydrolase, EC 3.6.1.31
   H2O + Phosphoribosyl-ATP → PPi + 2 H+ + Phosphoribosyl-AMP  (cytosol)
   Genes: PGJOII_09855

5. 1-(5-phospho-D-ribosyl)-AMP 1,6-hydrolase, EC 3.5.4.19
   H2O + Phosphoribosyl-AMP ⇌ phosphoribosylformiminoaicar-phosphate  (cytosol)
   Genes: PGJOII_09855

6. N-(5'-Phospho-D-ribosylformimino)-5-amino-1- (5''-phospho-D-ribosyl)-4-imidazolecarboxamide ketol-isomerase, EC 5.3.1.16
   H+ + phosphoribosylformiminoaicar-phosphate ⇌ phosphoribulosylformimino-AICAR-phosphate  (cytosol)
   Genes: PGJOII_09845

7. Imidazole-glycerol-3-phosphate synthase, EC 2.4.2.-, 4.1.3.-, 4.3.2.10
   L-Glutamine + phosphoribulosylformimino-AICAR-phosphate → L-Glutamate + 2 H+ + D-erythro-imidazol-glycerol-phosphate + AICAR  (cytosol)
   Genes: PGJOII_09850 and PGJOII_09850 and PGJOII_09840

8. D-erythro-1-(Imidazol-4-yl)glycerol 3-phosphate hydro-lyase, EC 4.2.1.19
   D-erythro-imidazol-glycerol-phosphate → H2O + imidazole acetol-phosphate  (cytosol)
   Genes: PGJOII_08000

9. L-Histidinol-phosphate phosphohydrolase, EC 3.1.3.15
   H2O + L-histidinol-phosphate → Phosphate + L-Histidinol  (cytosol)
   Genes: PGJOII_06900 or PGJOII_08000 or PGJOII_08145

10. L-Histidinol:NAD+ oxidoreductase, EC 1.1.1.23
   NAD + L-Histidinol ⇌ NADH + H+ + L-Histidinal  (cytosol)
   Genes: PGJOII_07990

11. L-Histidinal:NAD+ oxidoreductase, EC 1.1.1.23
   H2O + NAD + L-Histidinal → NADH + 2 H+ + L-Histidine  (cytosol)
   Genes: PGJOII_07990

12. L-histidine ammonia-lyase (urocanate-forming), EC 4.3.1.3
   L-Histidine → NH3 + Urocanate  (cytosol)
   Genes: PGJOII_01725

13. 4,5-Dihydro-4-oxo-5-imidazolepropanoate hydro-lyase, EC 4.2.1.49
   H+ + 4-Imidazolone-5-propanoate ⇌ H2O + Urocanate  (cytosol)
   Genes: PGJOII_01745

14. 4-imidazolone-5-propanoate amidohydrolase, EC 3.5.2.7
   H2O + H+ + 4-Imidazolone-5-propanoate → N-Formimino-L-glutamate  (cytosol)
   Genes: PGJOII_01735

Genes: PGJOII_07995, PGJOII_01725, PGJOII_07985, PGJOII_06900, PGJOII_08000, PGJOII_08145, PGJOII_07990, PGJOII_09855, PGJOII_09845, PGJOII_01735, PGJOII_09850, PGJOII_09840, PGJOII_01745, PGJOII_01740

Subsystem: Histidine metabolism